# Terpenoid backbone biosynthesis - Burkholderia pseudomallei 1106a
KEGG pathway bpl00900
Organism: Burkholderia pseudomallei 1106a (Prokaryotes > Bacteria > Betaproteobacteria > Burkholderia)
Genes are placed on KEGG's reference pathway by orthology. The organism may not use every step.
Only part of this genome's gene assignments is listed here.
Class: Metabolism > Metabolism of terpenoids and polyketides

[C5 isoprenoid biosynthesis, non-mevalonate pathway (module M00096, partly present)]
Step 1: D-Glyceraldehyde 3-phosphate + Pyruvate <=> 1-Deoxy-D-xylulose 5-phosphate. Pyruvate + D-Glyceraldehyde 3-phosphate <=> 1-Deoxy-D-xylulose 5-phosphate + CO2 (R05636, EC 2.2.1.7). Catalysed by 1-deoxy-D-xylulose-5-phosphate synthase: dxs (BURPS1106A_A2392).
Step 2: 1-Deoxy-D-xylulose 5-phosphate => 2-C-Methyl-D-erythritol 4-phosphate. 2-C-Methyl-D-erythritol 4-phosphate + NADP+ <=> 1-Deoxy-D-xylulose 5-phosphate + NADPH + H+ (R05688, EC 1.1.1.267). Catalysed by 1-deoxy-D-xylulose-5-phosphate reductoisomerase: dxr (BURPS1106A_2487).
Step 3: 2-C-Methyl-D-erythritol 4-phosphate => 4-(Cytidine 5'-diphospho)-2-C-methyl-D-erythritol. 2-C-Methyl-D-erythritol 4-phosphate + CTP <=> 4-(Cytidine 5'-diphospho)-2-C-methyl-D-erythritol + Diphosphate (R05633, EC 2.7.7.60). Catalysed by 2-C-methyl-D-erythritol 4-phosphate cytidylyltransferase: ispD (BURPS1106A_2401).
Step 4: 4-(Cytidine 5'-diphospho)-2-C-methyl-D-erythritol => 2-Phospho-4-(cytidine 5'-diphospho)-2-C-methyl-D-erythritol. 4-(Cytidine 5'-diphospho)-2-C-methyl-D-erythritol + ATP <=> 2-Phospho-4-(cytidine 5'-diphospho)-2-C-methyl-D-erythritol + ADP (R05634, EC 2.7.1.148). Catalysed by 4-diphosphocytidyl-2-C-methyl-D-erythritol kinase: ispE (BURPS1106A_0587).
Step 5: 2-Phospho-4-(cytidine 5'-diphospho)-2-C-methyl-D-erythritol => 2-C-Methyl-D-erythritol 2,4-cyclodiphosphate. 2-Phospho-4-(cytidine 5'-diphospho)-2-C-methyl-D-erythritol <=> 2-C-Methyl-D-erythritol 2,4-cyclodiphosphate + CMP (R05637, EC 4.6.1.12). Catalysed by 2-C-methyl-D-erythritol 2,4-cyclodiphosphate synthase: ispF (BURPS1106A_2400).
Step 6: 2-C-Methyl-D-erythritol 2,4-cyclodiphosphate => 1-Hydroxy-2-methyl-2-butenyl 4-diphosphate. 2-C-Methyl-D-erythritol 2,4-cyclodiphosphate + 2 Reduced ferredoxin <=> 1-Hydroxy-2-methyl-2-butenyl 4-diphosphate + H2O + 2 Oxidized ferredoxin (R08689, EC 1.17.7.1). Catalysed by (E)-4-hydroxy-3-methylbut-2-enyl-diphosphate synthase: ispG (BURPS1106A_2228). Alternatively: 1-Hydroxy-2-methyl-2-butenyl 4-diphosphate + H2O + Oxidized flavodoxin <=> 2-C-Methyl-D-erythritol 2,4-cyclodiphosphate + Reduced flavodoxin (R10859, EC 1.17.7.3). Catalysed by (E)-4-hydroxy-3-methylbut-2-enyl-diphosphate synthase: ispG.
Step 7: 1-Hydroxy-2-methyl-2-butenyl 4-diphosphate => Isopentenyl diphosphate. Reaction R05884.
Step 8: Isopentenyl diphosphate <=> Dimethylallyl diphosphate. Reaction R01123.

[Further reactions]
  Acetyl-CoA <=> Acetoacetyl-CoA. 2 Acetyl-CoA <=> CoA + Acetoacetyl-CoA (R00238, EC 2.3.1.9). Catalysed by acetyl-CoA C-acetyltransferase: BURPS1106A_0072, BURPS1106A_0417, bktB (BURPS1106A_2197), phbA (BURPS1106A_2202), BURPS1106A_2331.
  trans-Anhydromevalonate 5-phosphate => Isopentenyl phosphate. trans-Anhydromevalonate 5-phosphate <=> Isopentenyl phosphate + CO2 (R12895, EC 4.1.1.126). Catalysed by flavin prenyltransferase: ubiX (BURPS1106A_3617).
  trans,trans-Farnesyl diphosphate => di-trans,poly-cis-Undecaprenyl diphosphate. trans,trans-Farnesyl diphosphate + 8 Isopentenyl diphosphate <=> di-trans,poly-cis-Undecaprenyl diphosphate + 8 Diphosphate (R06447, EC 2.5.1.31). Catalysed by undecaprenyl diphosphate synthase: uppS (BURPS1106A_2489).
  trans,trans-Farnesyl diphosphate => all-trans-Octaprenyl diphosphate. trans,trans-Farnesyl diphosphate + 5 Isopentenyl diphosphate <=> all-trans-Octaprenyl diphosphate + 5 Diphosphate (R09248, EC 2.5.1.90). Catalysed by octaprenyl-diphosphate synthase: ispB (BURPS1106A_3527).
  S-Farnesyl protein => Protein C-terminal S-farnesyl-L-cysteine. S-Farnesyl protein + H2O <=> Protein C-terminal S-farnesyl-L-cysteine + Peptide (R09845, EC 3.4.24.84). Catalysed by STE24 endopeptidase: BURPS1106A_2909.
